Leptospira interrogans serovar Copenhageni str. Fiocruz L1-130 SEED model (ModelSEED/ProjectNotebooks): Exchange and demand reactions
Organism: Leptospira interrogans serovar Copenhageni
50 reactions.

Boundary reactions, extracellular, both ways: Mg; ala-L-Thr-L; Urea; Thiamin; H+; Na+; met-L-ala-L; H2S2O3; Zn2+; Gly-Leu; Co2+; Gly-Gln; Decanoate; Ca2+; Ala-Leu; H2O; ala-L-glu-L; O2; Cu2+; gly-asp-L; Cd2+; Gly-Cys; gly-pro-L; Hg2+; Cbl; CO2; Sulfate; L-alanylglycine; K+; L-Glutamate; Ala-His; Gly-Phe; Glycerol-3-phosphate; Spermidine; Cl-; ala-L-asp-L; Phosphate; Gly-Tyr; gly-glu-L; Glycerol; NH3; gly-asn-L; fe3; Fe2+; Pb; Cys-Gly; Mn2+; Gly-Met; Ala-Gln.
Boundary reactions, cytosol, both ways: Biomass.